KBase model GCF_000021985.1: Terpenoid backbone biosynthesis
Organism: Thioalkalivibrio sulfidiphilus HL-EbGr7
12 reactions and 10 genes.
The model file names no subsystems; reactions are grouped by the subsystem or pathway that their identifiers have in BiGG, VMH, KEGG or MetaCyc, so a group may be only a fragment of its pathway.

1. dimethyallyl diphosphate:NADP+ oxidoreductase, EC 1.17.1.2
   NADPH + H+ + 1-Hydroxy-2-methyl-2-butenyl 4-diphosphate → H2O + NADP + DMAPP  (cytosol)
   Genes: TGR7_RS16145 and TGR7_RS16885

2. Dimethylallyl-diphosphate:isopentenyl-diphosphate, EC 2.5.1.1
   Isopentenyldiphosphate + DMAPP → PPi + H+ + Geranyldiphosphate  (cytosol)
   Genes: TGR7_RS04115 and TGR7_RS16080

3. Geranyl-diphosphate:isopentenyl-diphosphate geranyltrans-transferase, EC 2.5.1.10
   Isopentenyldiphosphate + Geranyldiphosphate → PPi + H+ + Farnesyldiphosphate  (cytosol)
   Genes: TGR7_RS04115 and TGR7_RS16080

4. trans,trans-Farnesyl-diphosphate:isopentenyl-diphosphate farnesyltranstransferase, EC 2.5.1.29
   Isopentenyldiphosphate + Farnesyldiphosphate → PPi + H+ + Geranylgeranyl diphosphate  (cytosol)
   Genes: TGR7_RS16080 or TGR7_RS14590

5. Undecaprenyl diphosphate synthase, EC 2.5.1.31
   8 Isopentenyldiphosphate + Farnesyldiphosphate ⇌ 8 PPi + 8 H+ + Bactoprenyl diphosphate  (cytosol)
   Genes: TGR7_RS05820

6. 1-Deoxy-D-xylulose-5-phosphate isomeroreductase, EC 1.1.1.267
   NADP + 2-C-methyl-D-erythritol4-phosphate ⇌ NADPH + H+ + 1-deoxy-D-xylulose5-phosphate  (cytosol)
   Genes: TGR7_RS05830

7. 1-hydroxy-2-methyl-2-(E)-butenyl 4-diphosphate reductase (dmpp), EC 1.17.1.2
   NADH + H+ + 1-Hydroxy-2-methyl-2-butenyl 4-diphosphate → H2O + NAD + DMAPP  (cytosol)
   Genes: TGR7_RS16145 and TGR7_RS16885

8. isopentenyl-diphosphate:NAD+ oxidoreductase, EC 1.17.1.2
   NADH + H+ + 1-Hydroxy-2-methyl-2-butenyl 4-diphosphate → H2O + NAD + Isopentenyldiphosphate  (cytosol)
   Genes: TGR7_RS16145 and TGR7_RS16885

9. CTP: 2-C-Methyl-D-erythritol 4-phosphate cytidylyltransferase, EC 2.7.7.60
   CTP + 2-C-methyl-D-erythritol4-phosphate ⇌ PPi + 4--cytidine5-diphospho-2-C-methyl-D-erythritol  (cytosol)
   Genes: TGR7_RS05935

10. ATP:4-(Cytidine 5'-diphospho)-2-C-methyl-D-erythritol 2-phosphotransferase, EC 2.7.1.148
   ATP + 4--cytidine5-diphospho-2-C-methyl-D-erythritol ⇌ ADP + H+ + 2-phospho-4--cytidine5-diphospho-2-C-methyl-D-erythritol  (cytosol)
   Genes: TGR7_RS02600

11. 2-Phospho-4-(cytidine 5'-diphospho)-2-C-methyl-D-erythritol CMP-lyase (cyclizing), EC 4.6.1.12
   2-phospho-4--cytidine5-diphospho-2-C-methyl-D-erythritol ⇌ CMP + 2-C-methyl-D-erythritol2-4-cyclodiphosphate  (cytosol)
   Genes: TGR7_RS05940

12. isopentenyl-diphosphate:NAD(P)+ oxidoreductase, EC 1.17.1.2
   NADPH + H+ + 1-Hydroxy-2-methyl-2-butenyl 4-diphosphate → H2O + NADP + Isopentenyldiphosphate  (cytosol)
   Genes: TGR7_RS16145 and TGR7_RS16885

Genes: TGR7_RS16145, TGR7_RS16885, TGR7_RS16080, TGR7_RS14590, TGR7_RS05830, TGR7_RS05940, TGR7_RS02600, TGR7_RS05935, TGR7_RS04115, TGR7_RS05820